AGORA 1.03 Salmonella enterica enterica sv Typhimurium LT2: Thiamine metabolism
Organism: Salmonella enterica enterica sv Typhimurium LT2
8 reactions and 11 genes.

1. 4-amino-2-methyl-5-phosphomethylpyrimidine synthetase (AMPMS2)
   5-amino-1-(5-phospho-D-ribosyl)imidazole + H2O + NAD+ => 4-Amino-2-methyl-5-phosphomethylpyrimidine + 2 Formate + 3 H+ + NADH  (cytosol)
   Genes: 99287.1.peg.3684

2. phosphomethylpyrimidine kinase (PMPK), EC 2.7.4.7
   4-Amino-2-methyl-5-phosphomethylpyrimidine + ATP => 2-Methyl-4-amino-5-hydroxymethylpyrimidine diphosphate + ADP  (cytosol)
   Genes: 99287.1.peg.3292

3. thiamine-phosphate diphosphorylase (TMPPP), EC 2.5.1.3
   2-Methyl-4-amino-5-hydroxymethylpyrimidine diphosphate + 4-Methyl-5-(2-phosphoethyl)-thiazole + H+ => Diphosphate + Thiamin monophosphate  (cytosol)
   Genes: 99287.1.peg.4005

4. thiamine-phosphate kinase (TMPK), EC 2.7.4.16
   ATP + Thiamin monophosphate => ADP + Thiamine diphosphate  (cytosol)
   Genes: 99287.1.peg.404

5. hydroxyethylthiazole kinase (HETZK), EC 2.7.1.50
   4-Methyl-5-(2-hydroxyethyl)-thiazole + ATP => 4-Methyl-5-(2-phosphoethyl)-thiazole + ADP + H+  (cytosol)
   Genes: 99287.1.peg.2072

6. hydroxymethylpyrimidine kinase (ATP) (HMPK1), EC 2.7.1.49
   4-Amino-5-hydroxymethyl-2-methylpyrimidine + ATP => 4-Amino-2-methyl-5-phosphomethylpyrimidine + ADP + H+  (cytosol)
   Genes: 99287.1.peg.3292

7. thiazole phosphate synthesis (THZPSN)
   ATP + L-cysteine + 1-deoxy-D-xylulose 5-phosphate + L-tyrosine => 4-Hydroxy-benzyl alcohol + 4-Methyl-5-(2-phosphoethyl)-thiazole + L-alanine + AMP + CO2 + H2O + H+ + Diphosphate  (cytosol)
   Genes: 99287.1.peg.4001 and 99287.1.peg.4002 and 99287.1.peg.4003 and 99287.1.peg.4004 and 99287.1.peg.410

8. thiamine kinase (TMK), EC 2.7.1.89
   ATP + Thiamin => ADP + H+ + Thiamin monophosphate  (cytosol)
   Genes: 99287.1.peg.1169